One subsystem of Lactobacillus paracasei subsp. paracasei JCM 8130 (Tjmoutinho/Lactobacillus), a genome-scale metabolic model of Lacticaseibacillus paracasei subsp. paracasei ATCC 25302 = DSM 5622 = JCM 8130: 3 reactions and 1 gene.
The model file names no subsystems; reactions are grouped by the subsystem or pathway that their identifiers have in BiGG, VMH, KEGG or MetaCyc, so a group may be only a fragment of its pathway.

- H2O + NAD + Geranial ⇌ NADH + 2 H+ + Geranic acid in the cytosol. rxn07875 (EC 1.2.1.-, 1.2.1.86), encoded by 1226298_._3_._peg_._92.
- H2O + NAD + (R)-(+)-Citronellal ⇌ NADH + 2 H+ + Citronellate in the cytosol. rxn07876 (EC 1.2.1.-), encoded by 1226298_._3_._peg_._92.
- H2O + NAD + (S)-(-)-Citronellal ⇌ NADH + 2 H+ + Citronellate in the cytosol. rxn07885 (EC 1.2.1.-), encoded by 1226298_._3_._peg_._92.

Subsystem: Geraniol degradation